Pentose and glucuronate interconversions in Enterococcus faecalis DAPTO 516
Subsystem of AGORA2 Enterococcus faecalis DAPTO 516, a genome-scale metabolic model of Enterococcus faecalis DAPTO 516, version 2.01. It holds 16 reactions and 21 genes.

reaction | equation | compartment | EC | gene rule | PMID
A5PISO: arabinose-5-phosphate isomerase | D-ribulose 5-phosphate(2-) <=> D-Arabinose 5-phosphate | cytosol | 5.3.1.13 | HMPREF9493_RS16510 | -
ABNTHL: D-Arabinonate hydro-lyase | D-Arabinonate <=> 2-Dehydro-3-deoxy-D-xylonate + H2O | cytosol | - | WP_002361446.1 | -
ABTOXy: L-arabinitol:NADP oxidoreductase | L-arabinitol + NADP+ <=> L-arabinose + H+ + NADPH | cytosol | 1.1.1.21 | HMPREF9493_RS04635 or HMPREF9493_RS05305 | -
ARAI: L-arabinose isomerase | L-arabinose <=> L-Ribulose | cytosol | 5.3.1.4 | WP_002368897.1 or HMPREF9493_RS14035 | -
DOGDH: 2-deoxy-D-gluconate 3-dehydrogenase | 2-Deoxy-D-gluconate + NAD+ <=> 3-Dehydro-2-deoxy-D-gluconate + H+ + NADH | cytosol | - | HMPREF9493_RS16515 | -
GDPGALP: GDP-L-galactose phosphorylase | phosphate + GDP-L-galactose <=> D-galactopyranose 1-phosphate + GDP + H+ | cytosol | - | WP_002390632.1 | -
GLCNOR: D-Gluconate:NAD+ 5-oxidoreductase | D-gluconate + NAD+ <=> 5-Dehydro-D-gluconate + H+ + NADH | cytosol | - | WP_002362994.1 | -
GLHAH: D-Galactono-1,4-lactone hydroxyacylhydrolase | gamma-D-Galactonolactone + H2O <=> D-Galactonate + H+ | cytosol | - | WP_002368547.1 | -
GLRNTPT: ATP:D-galacturonate 1-phosphotransferase | ATP + D-Galacturonate <=> ADP + D-Galacturonate 1-phosphate | cytosol | - | WP_002355702.1 | -
MNNH: D-mannonate hydrolyase | D-Mannonate => 2-Dehydro-3-deoxy-D-gluconate + H2O | cytosol | 4.2.1.8 | HMPREF9493_RS13035 or WP_002391152.1 | -
DDGLK: 2-dehydro-3-deoxygluconokinase | 2-Dehydro-3-deoxy-D-gluconate + ATP => 2-Dehydro-3-deoxy-D-gluconate 6-phosphate + ADP + H+ | cytosol | 2.7.1.178, 2.7.1.45 | HMPREF9493_RS16505 or HMPREF9493_RS14530 | -
DGC3D2: 2-deoxy-D-gluconate 3-dehydrogenase | 2-Dehydro-3-deoxy-D-gluconate + NAD+ <=> 2,5-Diketo-3-deoxy-D-gluconate + H+ + NADH | cytosol | - | HMPREF9493_RS16515 | -
RB5PE: L-ribulose-5-phosphate 3-epimerase | L-Ribulose 5-phosphate <=> L-Xylulose 5-phosphate | cytosol | 5.1.3.22, 5.-.-.- | 749490.3.1829_38.peg or 749490.3.1981_38.peg or 749490.3.1993_38.peg | -
RBP4E: L-ribulose-phosphate 4-epimerase | L-Ribulose 5-phosphate <=> D-xylulose 5-phosphate(2-) | cytosol | 5.1.3.4 | HMPREF9493_RS04605 | -
UDPG46HL: UDP-glucose 4,6-hydro-lyase (UDP-4-dehydro-6-deoxy-D-glucose-forming) | UDPglucose <=> H2O + UDP-4-dehydro-6-deoxy-D-glucose | cytosol | - | HMPREF9493_RS13035 or WP_002391152.1 | -
XYLI1: xylose isomerase | aldehydo-D-xylose <=> D-xylulose | cytosol | 5.3.1.5 | HMPREF9493_RS08890 or WP_002369451.1 | -

Genes: HMPREF9493_RS16510, WP_002361446.1, HMPREF9493_RS04635, HMPREF9493_RS05305, WP_002368897.1, HMPREF9493_RS14035, HMPREF9493_RS16505, HMPREF9493_RS14530, HMPREF9493_RS16515, WP_002390632.1, WP_002362994.1, WP_002368547.1, WP_002355702.1, HMPREF9493_RS13035, WP_002391152.1, 749490.3.1829_38.peg, 749490.3.1981_38.peg, 749490.3.1993_38.peg, HMPREF9493_RS04605, HMPREF9493_RS08890, WP_002369451.1